ELEG2014-04.16 (ImNotaGit/MTA): gamma-glutamyl cycle
Organism: an organism or community that the file does not name
7 reactions and 2 genes.

1. RXN909 260 c, EC 2.3.2.4
   L-glutamyl-asparagine => 5-oxoproline + L-asparagine  (cytosol)
   Genes: C44B7.7
   Note: Synonyms: none
proteins: C44B7.7
citations:

2. 5-oxoprolinase (ATP-hydrolysing), EC 3.5.2.9
   5-oxoproline + 2 H2O + ATP => phosphate + 2 H+ + L-glutamate + ADP  (cytosol)
   Genes: Y38F2AR.12
   Note: Synonyms: 5-OPase, 5-oxo-l-prolinase, Pyroglutamase (ATP-hydrolysing)
proteins: MONOMER909-2408
citations:

3. RXN909 241 c, EC 2.3.2.4
   L-glutamyl-methionine => 5-oxoproline + H+ + L-methionine  (cytosol)
   Genes: C44B7.7
   Note: Synonyms: none
proteins: C44B7.7
citations:

4. RXN909 238 c, EC 2.3.2.4
   L-glutamyl-Serine => 5-oxoproline + H+ + L-serine  (cytosol)
   Genes: C44B7.7
   Note: Synonyms: none
proteins: C44B7.7
citations:

5. RXN909 237 c, EC 2.3.2.4
   Gamma-L-glutamyl-D-alanine => 5-oxoproline + H+ + L-alanine  (cytosol)
   Genes: C44B7.7
   Note: Synonyms: none
proteins: C44B7.7
citations:

6. RXN909 239 c, EC 2.3.2.4
   L-gamma-glutamylcysteine => 5-oxoproline + H+ + L-cysteine  (cytosol)
   Genes: C44B7.7
   Note: Synonyms: none
proteins: C44B7.7
citations:

7. RXN909 240 c, EC 2.3.2.4
   L-glutamyl-glutamine => 5-oxoproline + H+ + L-glutamine  (cytosol)
   Genes: C44B7.7
   Note: Synonyms: none
proteins: C44B7.7
citations:

Genes: C44B7.7, Y38F2AR.12